formaldehyde oxidation I in an organism or community that the file does not name
Subsystem of MGYG000316747.gff (ParkinsonLab/ChickenGIT_modeling), a genome-scale metabolic model of an organism or community that the file does not name. It holds 4 reactions and 1 gene.

1. D-glucose-6-phosphate aldose-ketose-isomerase, EC 5.3.1.9
   D-glucose-6-phosphate <-> D-fructose-6-phosphate  (cytosol)
   Genes: MGYG000316747_38_10068_11405
   KEGG R00771; MetaNetX MNXR106678

2. beta-D-Glucose 6-phosphate ketol-isomerase, EC 5.3.1.9
   beta-D-Glucose 6-phosphate <-> D-fructose-6-phosphate  (cytosol)
   Genes: MGYG000316747_38_10068_11405

3. alpha-D-Glucose 6-phosphate ketol-isomerase, EC 5.3.1.9
   D-glucose-6-phosphate <-> beta-D-Glucose 6-phosphate  (cytosol)
   Genes: MGYG000316747_38_10068_11405

4. alpha-D-Glucose 6-phosphate ketol-isomerase, EC 5.3.1.9
   6-O-phosphonato-alpha-D-glucopyranose <-> 6-O-phosphonato-beta-D-fructofuranose  (cytosol)
   Genes: MGYG000316747_38_10068_11405